One subsystem of myb71 (jotech/gapseq), a genome-scale metabolic model of an organism or community that the file does not name: 10 reactions and 2 genes.

1. Adenine aminohydrolase, EC 3.5.4.2
   H2O + H+ + Adenine -> NH3 + HYXN  (cytosol)
   Genes: MYb71_2_1067

2. IMP:diphosphate phospho-D-ribosyltransferase, EC 2.4.2.8
   PRPP + HYXN -> PPi + H+ + IMP  (cytosol)

3. AMP:diphosphate phospho-D-ribosyltransferase, EC 2.4.2.7
   Adenine + PRPP -> PPi + H+ + AMP  (cytosol)
   Genes: MYb71_1_1864

4. GMP:diphosphate 5-phospho-alpha-D-ribosyltransferase, EC 2.4.2.7
   PRPP + Guanine -> PPi + H+ + GMP  (cytosol)
   Genes: MYb71_1_1864

5. XMP:pyrophosphate phosphoribosyltransferase, EC 2.4.2.22
   PRPP + XAN -> PPi + H+ + XMP  (cytosol)

6. 1-(5'-Phosphoribosyl)-5-amino-4-imidazolecarboxamide:pyrophosphate phosphoribosyltransferase, EC 2.4.2.7
   PRPP + 5-Amino-4-imidazolecarboxyamide -> PPi + H+ + AICAR  (cytosol)
   Genes: MYb71_1_1864

7. adenine phosphoribosyltransferase, EC 2.4.2.7
   PPi + H+ + AICAR <-> PRPP + C04051  (cytosol)
   Genes: MYb71_1_1864

8. 6-thioinosine 5'-monophosphate:diphosphate phospho-D-ribosyltransferase, EC 2.4.2.8
   PRPP + Mercaptopurine <-> PPi + 6-Thioinosine 5'-monophosphate  (cytosol)

9. 6-methylthiopurine 5'-monophosphate ribonucleotide:diphosphate phospho-D-ribosyltransferase, EC 2.4.2.8
   PRPP + 6-Methylmercaptopurine -> PPi + 6-Methylthioinosine-5'-monophosphate  (cytosol)

10. 6-thioguanosine monophosphate:diphosphate phospho-D-ribosyltransferase, EC 2.4.2.8
   PRPP + Thioguanine <-> PPi + 6-Thioguanosine monophosphate  (cytosol)

Subsystem: adenine salvage